Drug metabolism - cytochrome P450 in Helicobacter pylori oki422
Subsystem of 1382924.3 (emmamglass/PATHGENN), a genome-scale metabolic model of Helicobacter pylori oki422. It holds 3 reactions and 3 genes.
The model file names no subsystems; reactions are grouped by the subsystem or pathway that their identifiers have in BiGG, VMH, KEGG or MetaCyc, so a group may be only a fragment of its pathway.
Gene identifiers with a prefix, such as ams:AMIS_46280, appear to be sequence matches in KEGG and can belong to other species.

reaction | equation | compartment | EC | gene rule | PMID
rxn11834_c: 2-phenyl-1,3-propanediol monocarbamate:NAD+ oxidoreductase | 2-Phenyl-1,3-propanediol monocarbamate + NAD <-> 3-Carbamoyl-2-phenylpropionaldehyde + NADH + H+ | cytosol | 1.1.1.1 | ams:AMIS_46280 or hya:HY04AAS1_1631 or nic:DSQ20_07550 | -
rxn11838_c: 4-hydroxy-5-phenyltetrahydro-1,3-oxazin-2-one:NAD+ oxidoreductase | 4-Hydroxy-5-phenyltetrahydro-1,3-oxazin-2-one + NAD -> 5-Phenyl-1,3-oxazinane-2,4-dione + NADH + H+ | cytosol | 1.1.1.1 | ams:AMIS_46280 or hya:HY04AAS1_1631 or nic:DSQ20_07550 | -
rxn11809_c: alcophosphamide:NAD+ oxidoreductase | Aldophosphamide + NADH + H+ <-> Alcophosphamide + NAD | cytosol | 1.1.1.1 | ams:AMIS_46280 or hya:HY04AAS1_1631 or nic:DSQ20_07550 | -

Genes: ams:AMIS_46280, hya:HY04AAS1_1631, nic:DSQ20_07550